output_pathwaytools_HS (PaulineGHG/aucomana): Arg/N-end rule pathway (eukaryotic)
Organism: an organism or community that the file does not name
4 reactions and 1 gene.

1. methionine aminopeptidase, type I (RXN-17874)
   an N-terminal-L-methionyl-L-cysteinyl-[protein] + H2O → an N-terminal L-cysteinyl-[protein] + L-methionine  (cytosol)
   Genes: CP000802_1_0170

2. RXN-17881
   an N-terminal L-cysteinyl-[protein] + hydrogen peroxide → an N-terminal 3-sulfeno-L-alanyl-[protein] + H2O  (cytosol)

3. RXN-17882
   an N-terminal 3-sulfeno-L-alanyl-[protein] + hydrogen peroxide → an N-terminal 3-sulfino-L-alanyl-[protein] + H2O  (cytosol)

4. RXN-17883
   an N-terminal 3-sulfino-L-alanyl-[protein] + hydrogen peroxide → an N-terminal 3-sulfo-L-alanyl-[protein] + H2O + H+  (cytosol)